Pathway: ABC transporters - Streptomyces sp. CNQ-509
KEGG pathway strc02010
Organism: Streptomyces sp. CNQ-509 (Prokaryotes > Bacteria > Actinomycetota > Streptomyces)
Projected from a reference pathway through KEGG orthologs, so not all of it need apply to this organism.
Class: Environmental Information Processing > Membrane transport

Interactions and regulation (reference wiring, genes placed by orthology)
Key: -> activation, -| inhibition, => induced expression, =| repressed expression, --- binding, -+- dissociation, ..> indirect effect, -/- lost interaction, ... state change.
Orthophosphate is linked to the complex of pstB/AA958_29390 [pstB] + AA958_16645 [pstA]/AA958_18060 [pstA] + AA958_16650 [pstC]/AA958_18065 [pstC]/AA958_29385 [pstC] + AA958_16655 [pstS] group (AA958_16655 [pstS], AA958_16665 [pstS], AA958_18070 [pstS], AA958_29380 [pstS]) (relation type not given)
Orthophosphoric monoester is linked to the complex of AA958_29505 [phnC] + AA958_29510 [phnE] + AA958_29500 [phnD] (relation type not given)
Teichoic acid is linked to the complex of AA958_32180 [tagH] + AA958_32175 [tagG] (relation type not given)
Alkanesulfonate is linked to the complex of AA958_27540 [ssuB]/AA958_28105 [ssuB] + AA958_27535 [ssuC]/AA958_28100 [ssuC] + AA958_27545 [ssuA]/AA958_28110 [ssuA] (relation type not given)
Spermidine/Putrescine is linked to the complex of AA958_26125 [potA] + AA958_26130 [potB] + AA958_26135 [potC] + AA958_26120 [potD] (relation type not given)
Thiamine is linked to the complex of AA958_26040 [thiQ] + AA958_26035 [thiP] + AA958_26030 [thiB] (relation type not given)
Molybdate is linked to the complex of AA958_17120 [modC] + AA958_17115 [modB] + AA958_17110 [modA] (relation type not given)
L-Glutamate is linked to the complex of AA958_26555 [gluA] + AA958_26570 [gluD] + AA958_26565 [gluC] + AA958_17440 [gluB]/AA958_26560 [gluB] (relation type not given)
Maltose/Maltodextrin is linked to AA958_13420 [msmX]/AA958_33480 [msmX] (relation type not given)
Betaine/Choline/L-Proline is linked to the complex of AA958_03895 [proV] + AA958_03890 [proW] (relation type not given)
Betaine/Choline/L-Proline is linked to the complex of AA958_18185 [opuA] + AA958_18175 [opuBD]/AA958_18180 [opuBD] + AA958_18170 [opuC] (relation type not given)
Galactose oligosaccharide/Cyclomaltodextrin/Maltodextrin is linked to the complex of AA958_13420 [msmX]/AA958_33480 [msmX] + AA958_08805 [ganQ] + AA958_08810 [ganP] + AA958_08815 [cycB]/AA958_22830 [cycB] (relation type not given)
L-Valine/L-Leucine/L-Isoleucine is linked to the complex of AA958_01405 [livF] group (AA958_01405 [livF], AA958_04870 [livF], AA958_05945 [livF], AA958_29220 [livF], AA958_29745 [livF], AA958_31145 [livF], AA958_34070 [livF]) + livG group (livG, AA958_01400 [livG], AA958_05950 [livG], AA958_29740 [livG], AA958_31140 [livG], AA958_34065 [livG]) + AA958_31135 [livH] group (AA958_31135 [livH], AA958_00425 [livM], AA958_01420 [livM], AA958_05955 [livM], AA958_29210 [livM], AA958_34060 [livM]) + AA958_00430 [livH] group (AA958_00430 [livH], AA958_01415 [livH], AA958_05960 [livH], AA958_29215 [livH], AA958_29725 [livH], AA958_31135 [livH], AA958_34055 [livH]) + AA958_01410 [livK] group (AA958_01410 [livK], AA958_05965 [livK], AA958_29230 [livK], AA958_29735 [livK], AA958_31130 [livK], AA958_34050 [livK]) (relation type not given)
Melibiose/Raffinose/Isomaltotriose is linked to the complex of AA958_13420 [msmX]/AA958_33480 [msmX] + AA958_00110 [msmG] group (AA958_00110 [msmG], AA958_04340 [msmG], AA958_11055 [msmG], AA958_13350 [msmG], AA958_29800 [msmG], AA958_34145 [msmG]) + AA958_04335 [msmF] group (AA958_04335 [msmF], AA958_11050 [msmF], AA958_13355 [msmF], AA958_29805 [msmF]) + AA958_00120 [msmE] group (AA958_00120 [msmE], AA958_04330 [msmE], AA958_11045 [msmE], AA958_13360 [msmE], AA958_29810 [msmE], AA958_34135 [msmE]) (relation type not given)
Mannitol/D-Sorbitol is linked to the complex of AA958_13420 [msmX]/AA958_33480 [msmX] + AA958_33600 [smoG] + AA958_33605 [smoF] + AA958_33610 [smoE] (relation type not given)
D-Methionine is linked to the complex of AA958_03515 [metN] + AA958_03510 [metI] (relation type not given)
Sucrose/Maltose/alpha,alpha-Trehalose is linked to the complex of AA958_11185 [aglE] + AA958_13420 [msmX]/AA958_33480 [msmX] + AA958_11195 [aglG] + AA958_11190 [aglF] (relation type not given)
Oligopeptide is linked to the complex of AA958_23160 [oppF] + AA958_23155 [oppD] + AA958_23150 [oppC] + AA958_23145 [oppB] + AA958_23140 [oppA] (relation type not given)
alpha,alpha-Trehalose/Maltose is linked to the complex of AA958_08350 [thuG] + AA958_08355 [thuF] + AA958_08360 [thuE] (relation type not given)
N-Acetyl-D-glucosamine is linked to the complex of AA958_27795 [ngcG] + AA958_27790 [ngcF] + AA958_27785 [ngcE] (relation type not given)
Cellobiose is linked to the complex of AA958_13420 [msmX]/AA958_33480 [msmX] + AA958_10465 [cebG] + AA958_10460 [cebF] + AA958_10455 [cebE]/AA958_30875 [cebE] (relation type not given)
alpha-1,5-L-Arabinobiose/alpha-1,5-L-Arabinotriose/alpha-1,5-L-Arabinotetraose is linked to AA958_13420 [msmX]/AA958_33480 [msmX] (relation type not given)
Chitobiose is linked to the complex of AA958_06100 [dasC]/AA958_23680 [dasC] + AA958_06105 [dasB]/AA958_23675 [dasB] + AA958_06110 [dasA]/AA958_23670 [dasA] + AA958_13420 [msmX]/AA958_33480 [msmX] (relation type not given)
Xylobiose is linked to the complex of AA958_31705 [bxlG] + AA958_31700 [bxlF] + AA958_31695 [bxlE] (relation type not given)
Phospholipid is linked to the complex of AA958_12500 [mlaF] + AA958_12490 [mlaE]/AA958_12495 [mlaE] + AA958_12460 [mlaD] group (AA958_12460 [mlaD], AA958_12465 [mlaD], AA958_12470 [mlaD], AA958_12475 [mlaD], AA958_12480 [mlaD], AA958_12485 [mlaD]) (relation type not given)
Coelichelin/Fe-enterobactin is linked to AA958_04990 [fepC] (relation type not given)
Fe(III)hydroxamate is linked to the complex of AA958_14985 [fhuD] + AA958_14990 [fhuB] + fecE (relation type not given)
D-Glucose/D-Mannose is linked to AA958_13420 [msmX]/AA958_33480 [msmX] (relation type not given)
Adenosine/Inosine/Uridine is linked to the complex of AA958_22070 [bmpA] + AA958_22055 [nupC] + AA958_22065 [nupA] + AA958_22060 [nupB] (relation type not given)
Zinc cation is linked to the complex of AA958_09190 [znuC] + AA958_09195 [znuB] + AA958_09185 [znuA] (relation type not given)
D-Xylose is linked to the complex of AA958_27810 [xylG]/AA958_27965 [xylG] + AA958_27815 [xylH]/AA958_27960 [xylH] + AA958_27805 [xylF]/AA958_27970 [xylF] (relation type not given)
AI-2/D-Ribose/D-Xylose is linked to the complex of AA958_14000 [rbsA] group (AA958_14000 [rbsA], AA958_19890 [rbsA], AA958_27360 [rbsA], AA958_28845 [rbsA]) + AA958_13990 [rbsC] group (AA958_13990 [rbsC], AA958_13995 [rbsC], AA958_19895 [rbsC], AA958_27370 [rbsC], AA958_28850 [rbsC]) + AA958_04110 [rbsB] group (AA958_04110 [rbsB], AA958_13985 [rbsB], AA958_19900 [rbsB], AA958_27355 [rbsB], AA958_28855 [rbsB]) (relation type not given)
D-Galactofuranose is linked to the complex of AA958_02605 [ytfQ] + AA958_02600 [ytfR] + AA958_02590 [ytfT]/AA958_02595 [ytfT] (relation type not given)
Cobalt ion is linked to the complex of AA958_12160 [cbiQ] + AA958_12155 [cbiO] (relation type not given)
Nickel is linked to the complex of AA958_12160 [cbiQ] + AA958_12155 [cbiO] (relation type not given)
Biotin is linked to AA958_09715 [bioY] (relation type not given)
D-Rhamnose is linked to the complex of AA958_02210 [rhaT] + AA958_02200 [rhaQ] + AA958_02205 [rhaP] + AA958_02195 [rhaS] (relation type not given)
Biotin is linked to the complex of AA958_07785 [ecfT] + AA958_09715 [bioY] (relation type not given)

Genes
AA958_27545: bicyclomycin resistance protein [K15553]
AA958_28110: sulfate ABC transporter substrate-binding protein [K15553]
AA958_27535: ABC transporter permease [K15554]
AA958_28100: sulfate ABC transporter permease [K15554]
AA958_27540: ATP-binding protein [K15555; EC 7.6.2.14]
AA958_28105: sulfate ABC transporter ATP-binding protein [K15555; EC 7.6.2.14]
AA958_17110: molybdate-binding protein [K02020]
AA958_17115: molybdate ABC transporter permease [K02018]
AA958_17120: ABC transporter ATP-binding protein [K02017; EC 7.3.2.5]
AA958_26030: ABC transporter substrate-binding protein [K02064]
AA958_26035: iron ABC transporter permease [K02063]
AA958_26040: iron ABC transporter ATP-binding protein [K02062; EC 7.6.2.15]
AA958_26120: ABC transporter substrate-binding protein [K11069]
AA958_26135: ABC transporter permease [K11070]
AA958_26130: ABC transporter permease [K11071]
AA958_26125: spermidine/putrescine ABC transporter ATP-binding protein [K11072; EC 7.6.2.11]
AA958_03890: glycine/betaine ABC transporter permease [K02001]
AA958_03895: glycine/betaine ABC transporter ATP-binding protein [K02000; EC 7.6.2.9]
AA958_18170: amino acid ABC transporter substrate-binding protein [K05845]
AA958_18175: ABC transporter permease [K05846]
AA958_18180: ABC transporter permease [K05846]
AA958_18185: ABC transporter ATP-binding protein [K05847; EC 7.6.2.9]
AA958_13420: sugar ABC transporter ATP-binding protein [K10112; EC 7.5.2.-]
AA958_33480: sugar ABC transporter ATP-binding protein [K10112; EC 7.5.2.-]
AA958_08815: sugar ABC transporter substrate-binding protein [K15770]
AA958_22830: hypothetical protein [K15770]
AA958_08810: ABC transporter permease [K15771]
AA958_08805: ABC transporter permease [K15772]
AA958_00120: hypothetical protein [K10117]
AA958_04330: ABC transporter substrate-binding protein [K10117]
AA958_11045: sugar ABC transporter substrate-binding protein [K10117]
AA958_13360: sugar ABC transporter substrate-binding protein [K10117]
AA958_29810: sugar ABC transporter substrate-binding protein [K10117]
AA958_34135: hypothetical protein [K10117]
AA958_04335: sugar ABC transporter permease [K10118]
AA958_11050: ABC transporter permease [K10118]
AA958_13355: sugar ABC transporter permease [K10118]
AA958_29805: ABC transporter [K10118]
AA958_00110: sugar ABC transporter permease [K10119]
AA958_04340: sugar ABC transporter permease [K10119]
AA958_11055: ABC transporter permease [K10119]
AA958_13350: sugar ABC transporter permease [K10119]
AA958_29800: ABC transporter permease [K10119]
AA958_34145: sugar ABC transporter permease [K10119]
AA958_33610: sugar ABC transporter substrate-binding protein [K10227]
AA958_33605: sugar ABC transporter permease [K10228]
AA958_33600: mannitol ABC transporter permease [K10229]
AA958_11185: sugar ABC transporter substrate-binding protein [K10232]
AA958_11190: ABC transporter permease [K10233]
AA958_11195: sugar ABC transporter permease [K10234]
AA958_08360: hypothetical protein [K10236]
AA958_08355: sugar ABC transporter permease [K10237]
AA958_08350: sugar ABC transporter permease [K10238]
AA958_27785: ABC transporter substrate-binding protein [K10200]
AA958_27790: ABC transporter permease [K10201]
AA958_27795: sugar ABC transporter permease [K10202]
AA958_10455: sugar-binding protein [K10240]
AA958_30875: sugar-binding protein [K10240]
AA958_10460: ABC transporter permease [K10241]
AA958_10465: sugar ABC transporter permease [K10242]
AA958_06110: sugar ABC transporter substrate-binding protein [K17329]
AA958_23670: sugar transporter [K17329]
AA958_06105: sugar ABC transporter permease [K17330]
AA958_23675: sugar ABC transporter permease [K17330]
AA958_06100: sugar ABC transporter permease [K17331]
AA958_23680: sugar ABC transporter permease [K17331]
AA958_31695: sugar-binding protein [K17326]
AA958_31700: ABC transporter [K17327]
AA958_31705: ABC transporter permease [K17328]
AA958_08225: sugar ABC transporter substrate-binding protein [K10546]
AA958_08235: sugar ABC transporter permease [K10547]
AA958_08230: ABC transporter ATP-binding protein [K10548; EC 7.5.2.-]
AA958_12460: ABC transporter substrate-binding protein [K02067]
AA958_12465: Virulence factor Mce family protein Precursor [K02067]
AA958_12470: ABC transporter substrate-binding protein [K02067]
AA958_12475: ABC transporter substrate-binding protein [K02067]
AA958_12480: ABC transporter substrate-binding protein [K02067]
AA958_12485: ABC transporter substrate-binding protein [K02067]
AA958_12490: ABC transporter permease [K02066]
AA958_12495: ABC transporter permease [K02066]
AA958_12500: ABC transporter ATP-binding protein [K02065]
AA958_22070: ABC transporter substrate-binding protein [K07335]
AA958_22060: sugar ABC transporter permease [K23535]
AA958_22055: ABC transporter permease [K23536]
AA958_22065: heme ABC transporter ATP-binding protein [K23537]
AA958_04110: ABC transporter substrate-binding protein [K10439]
AA958_13985: ABC transporter substrate-binding protein [K10439]
AA958_19900: hypothetical protein [K10439]
AA958_27355: sugar ABC transporter [K10439]
AA958_28855: sugar ABC transporter substrate-binding protein [K10439]
AA958_13990: ABC transporter permease [K10440]
AA958_13995: ABC transporter permease [K10440]
AA958_19895: hypothetical protein [K10440]
AA958_27370: ABC transporter [K10440]
AA958_28850: ABC transporter [K10440]
AA958_14000: sugar ABC transporter ATPase [K10441; EC 7.5.2.7]
AA958_19890: hypothetical protein [K10441; EC 7.5.2.7]
AA958_27360: D-ribose transporter ATP-binding protein [K10441; EC 7.5.2.7]
AA958_28845: sugar ABC transporter ATPase [K10441; EC 7.5.2.7]
AA958_02605: LacI family transcriptional regulator [K23508]
AA958_02590: ATPase [K23509]
AA958_02595: ATPase [K23509]
AA958_02600: sugar ABC transporter ATP-binding protein [K10820; EC 7.5.2.9]
AA958_27805: ABC transporter substrate-binding protein [K10543]
AA958_27970: ABC transporter substrate-binding protein [K10543]
AA958_27815: ABC transporter permease [K10544]
AA958_27960: ABC transporter permease [K10544]
AA958_27810: sugar ABC transporter ATP-binding protein [K10545; EC 7.5.2.10]
AA958_27965: ABC transporter ATP-binding protein [K10545; EC 7.5.2.10]
AA958_02195: sugar ABC transporter substrate-binding protein [K10559]
AA958_02205: ATPase [K10560]
AA958_02200: ATPase [K10561]
AA958_02210: D-ribose transporter ATP-binding protein [K10562; EC 7.5.2.-]
AA958_16655: phosphate-binding protein [K02040]
AA958_16665: phosphate ABC transporter substrate-binding protein [K02040]
AA958_18070: phosphate-binding protein [K02040]
AA958_29380: ABC transporter [K02040]
AA958_16650: phosphate ABC transporter permease [K02037]
AA958_18065: phosphate ABC transporter permease [K02037]
AA958_29385: ABC transporter permease [K02037]
AA958_16645: phosphate ABC transporter permease [K02038]
AA958_18060: phosphate ABC transporter permease [K02038]
pstB (AA958_16640): phosphate ABC transporter ATP-binding protein [K02036; EC 7.3.2.1]
pstB (AA958_18055): phosphate ABC transporter ATP-binding protein [K02036; EC 7.3.2.1]
AA958_29390: ABC transporter [K02036; EC 7.3.2.1]
AA958_29500: hypothetical protein [K02044]
AA958_29510: phosphonate ABC transporter permease [K02042]
AA958_29505: phosphonate ABC transporter [K02041; EC 7.3.2.2]
AA958_17440: hypothetical protein [K10005]
AA958_26560: glutamate-binding protein [K10005]
AA958_26565: glutamate ABC transporter permease [K10006]
AA958_26570: amino acid ABC transporter permease [K10007]
AA958_26555: glutamate ABC transporter ATP-binding protein [K10008; EC 7.4.2.1]
AA958_01410: branched-chain amino acid ABC transporter substrate-binding protein [K01999]
AA958_05965: branched-chain amino acid ABC transporter substrate-binding protein [K01999]
AA958_29230: ABC transporter substrate-binding protein [K01999]
AA958_29735: hypothetical protein [K01999]
AA958_31130: amino acid ABC transporter substrate-binding protein [K01999]
AA958_34050: branched-chain amino acid ABC transporter substrate-binding protein [K01999]
AA958_00430: branched-chain amino acid ABC transporter permease [K01997]
AA958_01415: ABC transporter permease [K01997]
AA958_05960: ABC transporter permease [K01997]
AA958_29215: branched-chain amino acid ABC transporter permease [K01997]
AA958_29725: hypothetical protein [K01997]
AA958_31135: branched-chain amino acid ABC transporter permease [K01997, K01998]
AA958_34055: ABC transporter permease [K01997]
AA958_00425: hypothetical protein [K01998]
AA958_01420: branched-chain amino acid ABC transporter permease [K01998]
AA958_05955: branched-chain amino acid ABC transporter permease [K01998]
AA958_29210: inner-membrane translocator [K01998]
AA958_34060: branched-chain amino acid ABC transporter permease [K01998]
AA958_01400: amino acid ABC transporter ATP-binding protein [K01995]
AA958_05950: branched-chain amino acid ABC transporter ATP-binding protein [K01995]
livG (AA958_29225): leucine/isoleucine/valine transporter ATP-binding subunit [K01995]
AA958_29740: ABC transporter permease [K01995]
AA958_31140: branched-chain amino acid ABC transporter ATP-binding protein [K01995]
AA958_34065: ABC transporter [K01995]
AA958_01405: histidinol dehydrogenase [K01996]
AA958_04870: ABC transporter [K01996]
AA958_05945: amino acid ABC transporter ATPase [K01996]
AA958_29220: ABC transporter ATP-binding protein [K01996]
AA958_29745: ABC transporter ATP-binding protein [K01996]
AA958_31145: ABC transporter [K01996]
AA958_34070: amino acid ABC transporter ATPase [K01996]
AA958_03510: YaeC family lipoprotein [K02072]
AA958_03515: methionine ABC transporter ATP-binding protein [K02071]
AA958_23140: peptide ABC transporter substrate-binding protein [K15580]
AA958_23145: ABC transporter permease [K15581]
AA958_23150: peptide ABC transporter permease [K15582]
AA958_23155: methionine ABC transporter ATP-binding protein [K15583]
AA958_23160: peptide ABC transporter ATP-binding protein [K10823]
AA958_04990: ABC transporter [K23188; EC 7.2.2.17, 7.2.2.-]
AA958_14985: ABC transporter substrate-binding protein [K23227]
AA958_14990: ABC transporter permease [K23228]
fecE (AA958_14980): iron-dicitrate transporter ATP-binding subunit [K10829; EC 7.2.2.16]
AA958_09185: ABC transporter substrate-binding protein [K09815]
AA958_09195: ABC transporter [K09816]
AA958_09190: ABC transporter [K09817; EC 7.2.2.20]
AA958_12160: cobalt ABC transporter permease [K02008]
AA958_12155: cobalt ABC transporter ATP-binding protein [K02006]
AA958_09715: biotin biosynthesis protein BioY [K03523]
AA958_07785: cobalt ABC transporter permease [K16785]
AA958_32175: ABC transporter [K09692]
AA958_32180: teichoic acid ABC transporter ATP-binding protein [K09693; EC 7.5.2.4]
AA958_11150: cell division protein FtsX [K09811]
AA958_11155: ABC transporter [K09812]
AA958_12690: ABC transporter [K14699; EC 7.-.-.-]
AA958_13620: multidrug ABC transporter ATPase [K18887]
AA958_13615: ABC transporter ATP-binding protein [K18888]
AA958_15955: ABC transporter [K16014]
AA958_22980: ABC transporter [K18230]
AA958_30945: tylosin resistance protein TlrC [K18230]
